Transport, Outer Membrane in Escherichia coli (genome 562.58213)
Subsystem of BiGGr 562_58213, a genome-scale metabolic model of Escherichia coli (genome 562.58213). It holds 39 reactions and 21 genes.
The model file names no subsystems; reactions are grouped by the subsystem or pathway that their identifiers have in BiGG, VMH, KEGG or MetaCyc, so a group may be only a fragment of its pathway.

- guanine [extracellular space] ⇌ guanine [periplasm]. Guanine transport via diffusion (extracellular to periplasm), encoded by KAMOBLFA_03296.
- inosine [extracellular space] ⇌ inosine [periplasm]. inosine transport via diffusion (extracellular to periplasm), encoded by KAMOBLFA_03296.
- maltose [extracellular space] → maltose [periplasm]. maltoseMaltotriose transport via diffusion (extracellular to periplasm) irreversible, encoded by KAMOBLFA_04126.
- 2'-deoxyuridine [extracellular space] ⇌ 2'-deoxyuridine [periplasm]. deoxyuridine transport via diffusion (extracellular to periplasm), encoded by KAMOBLFA_03296.
- aerobactinate(3-) [periplasm] + hydron [periplasm] → aerobactinate(3-) [extracellular space] + hydron [cytosol]. aerobactin secretion (to extracellular), no gene assigned.
- uridine [extracellular space] ⇌ uridine [periplasm]. uridine transport via diffusion (extracellular to periplasm), encoded by KAMOBLFA_03296.
- ferroheme b(2-) [periplasm] → ferroheme b(2-) [extracellular space]. protoheme transport irreversible out via diffusion (periplasm to extracellular), no gene assigned.
- dodecanoate [extracellular space] → dodecanoate [periplasm]. Fatty acid (dodecanoate) transport via facilitated irreversible diffusion (extracellular to periplasm), encoded by KAMOBLFA_01382.
- tetradecanoate [extracellular space] → tetradecanoate [periplasm]. Tetradecanoate transport via facilitated irreversible diffusion (extracellular to periplasm), encoded by KAMOBLFA_01382.
- hexadecanoate [extracellular space] → hexadecanoate [periplasm]. Hexadecanoate transport via facilitated irreversible diffusion (extracellular to periplasm), encoded by KAMOBLFA_01382.
- octadecanoate [extracellular space] → octadecanoate [periplasm]. Octadecanoate transport via facilitated irreversible diffusion (extracellular to periplasm), encoded by KAMOBLFA_01382.
- oleate [extracellular space] → oleate [periplasm]. Octadecenoate (n-C18:1) transport via facilitated irreversible diffusion (extracellular to periplasm), encoded by KAMOBLFA_01382.
- adenosine [extracellular space] ⇌ adenosine [periplasm]. adenosine transport via diffusion (extracellular to periplasm), encoded by KAMOBLFA_03296.
- 2'-deoxyadenosine [extracellular space] ⇌ 2'-deoxyadenosine [periplasm]. deoxyadenosine transport via diffusion (extracellular to periplasm), encoded by KAMOBLFA_03296.
- 2'-deoxycytidine [extracellular space] ⇌ 2'-deoxycytidine [periplasm]. deoxycytidine transport via diffusion (extracellular to periplasm), encoded by KAMOBLFA_03296.
- N-acetyl-beta-neuraminate [extracellular space] ⇌ N-acetyl-beta-neuraminate [periplasm]. N-acetylneuraminate transport via diffusion (extracellular to periplasm), encoded by KAMOBLFA_03792 or KAMOBLFA_02811 or KAMOBLFA_01508.
- copper(1+) [cytosol] + hydron [extracellular space] → copper(1+) [extracellular space] + hydron [cytosol]. copper transport out via proton antiport, encoded by KAMOBLFA_03171 and KAMOBLFA_03169 and KAMOBLFA_03170 and KAMOBLFA_03168.
- myristoleate [extracellular space] → myristoleate [periplasm]. Tetradecenoate transport via facilitated irreversible diffusion (extracellular to periplasm), encoded by KAMOBLFA_01382.
- palmitoleate [extracellular space] → palmitoleate [periplasm]. Hexadecenoate transport via facilitated irreversible diffusion (extracellular to periplasm), encoded by KAMOBLFA_01382.
- myo-inositol hexakisphosphate(12-) [extracellular space] → myo-inositol hexakisphosphate(12-) [periplasm]. myo-inositol phosphate transport via diffusion (extracellular to periplasm), no gene assigned.
- chloramphenicol [periplasm] + hydron [periplasm] → chloramphenicol [extracellular space] + hydron [cytosol]. Chloramphenicol transport via TolC system, encoded by (KAMOBLFA_03245 and KAMOBLFA_00674 and KAMOBLFA_01282) or (KAMOBLFA_03245 and KAMOBLFA_00674 and KAMOBLFA_03246).
- hydron [periplasm] + minocycline zwitterion [periplasm] → hydron [cytosol] + minocycline zwitterion [extracellular space]. Minocycline transport via TolC system, encoded by (KAMOBLFA_03245 and KAMOBLFA_00674 and KAMOBLFA_01282) or (KAMOBLFA_03245 and KAMOBLFA_00674 and KAMOBLFA_03246).
- doxorubicin [periplasm] + hydron [periplasm] → doxorubicin [extracellular space] + hydron [cytosol]. Doxorubicin transport via TolC system, encoded by (KAMOBLFA_03245 and KAMOBLFA_00674 and KAMOBLFA_03246) or (KAMOBLFA_03245 and KAMOBLFA_00674 and KAMOBLFA_01282).
- hydron [periplasm] + tetracycline zwitterion [periplasm] → hydron [cytosol] + tetracycline zwitterion [extracellular space]. Tetracycline transport via TolC system, encoded by (KAMOBLFA_03245 and KAMOBLFA_00674 and KAMOBLFA_01282) or (KAMOBLFA_03245 and KAMOBLFA_00674 and KAMOBLFA_03246).
- methane [extracellular space] ⇌ methane [periplasm]. Methane Transport(extracellular via diffusion), no gene assigned.
- 3-sulfopropanediol(1-) [extracellular space] ⇌ 3-sulfopropanediol(1-) [periplasm]. 2,3-dihydroxypropane 1-sulfonate transport via diffusion, encoded by KAMOBLFA_04306.
- 2-deoxy-D-glucopyranose [extracellular space] ⇌ 2-deoxy-D-glucopyranose [periplasm]. 2-Deoxy-D-glucose transport via diffusion (extracellular), encoded by KAMOBLFA_02327 or KAMOBLFA_03429 or KAMOBLFA_01508 or KAMOBLFA_02811.
- 6-sulfo-alpha-D-quinovose(1-) [extracellular space] ⇌ 6-sulfo-alpha-D-quinovose(1-) [periplasm]. sulphoquinovose transport via diffusion, encoded by KAMOBLFA_04306.
- cob(I)alamin(1-) [extracellular space] + hydron [periplasm] → cob(I)alamin(1-) [periplasm] + hydron [cytosol]. Cob(1)alamin transport via ton system (extermal), encoded by KAMOBLFA_02424 and KAMOBLFA_00713 and KAMOBLFA_00712 and KAMOBLFA_04204.
- cobinamide [extracellular space] + hydron [periplasm] → cobinamide [periplasm] + hydron [cytosol]. Cobinamide transport via ton system (extermal), encoded by KAMOBLFA_02424 and KAMOBLFA_00713 and KAMOBLFA_00712 and KAMOBLFA_04204.
- (2R,4S)-2-methyltetrahydrofuran-2,3,3,4-tetrol [extracellular space] ⇌ (2R,4S)-2-methyltetrahydrofuran-2,3,3,4-tetrol [periplasm]. Ai2 transport, outer membrane, encoded by KAMOBLFA_01508 or KAMOBLFA_02811 or KAMOBLFA_03429 or KAMOBLFA_02327.
- caesium(1+) [extracellular space] ⇌ caesium(1+) [periplasm]. cesium transport via diffusion, encoded by KAMOBLFA_02811 or KAMOBLFA_01508 or KAMOBLFA_03429 or KAMOBLFA_02327.
- cobamamide [extracellular space] + hydron [periplasm] → cobamamide [periplasm] + hydron [cytosol]. Adenosylcobalimin transport via ton system (extermal), encoded by KAMOBLFA_02424 and KAMOBLFA_00713 and KAMOBLFA_00712 and KAMOBLFA_04204.
- methylphosphonate(1-) [extracellular space] ⇌ methylphosphonate(1-) [periplasm]. methylphosphonic acid transport via diffusion (extracellular to periplasm), encoded by KAMOBLFA_02811 or KAMOBLFA_03429 or KAMOBLFA_01508 or KAMOBLFA_02327.
- N-(4-aminobenzoyl)-L-glutamate [extracellular space] ⇌ N-(4-aminobenzoyl)-L-glutamate [periplasm]. p-aminobenzoyl glutamate transport via diffusion (extracellular to periplasm), encoded by KAMOBLFA_03429 or KAMOBLFA_02327 or KAMOBLFA_01508 or KAMOBLFA_02811.
- hydron [periplasm] + novobiocin [periplasm] → hydron [cytosol] + novobiocin [extracellular space]. Novobiocin transport via TolC system, encoded by (KAMOBLFA_03245 and KAMOBLFA_00674 and KAMOBLFA_01282) or (KAMOBLFA_03245 and KAMOBLFA_00674 and KAMOBLFA_03246).
- novobiocin [extracellular space] ⇌ novobiocin [periplasm]. Novobiocin transport via diffusion (extracellular to periplasm), spontaneous (no gene).
- hydron [periplasm] + rifampicin [periplasm] → hydron [cytosol] + rifampicin [extracellular space]. Rifampin transport via TolC system, encoded by (KAMOBLFA_03245 and KAMOBLFA_00674 and KAMOBLFA_03246) or (KAMOBLFA_03245 and KAMOBLFA_00674 and KAMOBLFA_01282).
- rifampicin [extracellular space] ⇌ rifampicin [periplasm]. Rifampin transport via diffusion (extracellular to periplasm), spontaneous (no gene).

Genes: KAMOBLFA_03296, KAMOBLFA_04126, KAMOBLFA_01382, KAMOBLFA_03792, KAMOBLFA_02811, KAMOBLFA_01508, KAMOBLFA_03171, KAMOBLFA_03169, KAMOBLFA_03170, KAMOBLFA_03168, KAMOBLFA_03245, KAMOBLFA_00674, KAMOBLFA_01282, KAMOBLFA_03246, KAMOBLFA_04306, KAMOBLFA_02327, KAMOBLFA_03429, KAMOBLFA_02424, KAMOBLFA_00713, KAMOBLFA_00712, KAMOBLFA_04204